Isoquinoline alkaloid biosynthesis in Corynebacterium diphtheriae (strain HC01)
Subsystem of Path2Models BMID000000141628, a genome-scale metabolic model of Corynebacterium diphtheriae (strain HC01). It holds 2 reactions and 3 genes.
The model assigns no subsystems; reactions are grouped by the KEGG pathway of their KEGG reaction, so a group may be only a fragment of its pathway. Arrows are two-way because the pipeline did not curate directions.

1. L-tyrosine:2-oxoglutarate aminotransferase, EC 2.6.1.1, 2.6.1.5, 2.6.1.57, 2.6.1.9
   2-oxoglutarate + L-tyrosine zwitterion <=> 3-(4-hydroxyphenyl)pyruvate + L-glutamate  (intracellular)
   Genes: CDHC01_0178 or CDHC01_1503 or CDHC01_1617

2. L-Tyrosine:oxygen oxidoreductase (deaminating), EC 1.4.3.2
   H(+) + H2O + dioxygen + L-tyrosine zwitterion <=> H(+) + NH4(+) + 3-(4-hydroxyphenyl)pyruvate + hydrogen peroxide  (intracellular)
   Genes: CDHC01_0178 or CDHC01_1503 or CDHC01_1617

Genes: CDHC01_0178, CDHC01_1503, CDHC01_1617